154046.0 (lanl/friendlyNets): Nicotinate and nicotinamide metabolism
Organism: Hungatella hathewayi
16 reactions and 13 genes.
The model file names no subsystems; reactions are grouped by the subsystem or pathway that their identifiers have in BiGG, VMH, KEGG or MetaCyc, so a group may be only a fragment of its pathway.

- H2O + NAD => AMP + 2 H+ + Nicotinamide ribonucleotide in the cytosol. NAD+ phosphohydrolase (EC 3.6.1.22, 3.6.1.9), encoded by nudC [WP_006773719.1].
- Nicotinamide ribonucleotide + H2O => N-Ribosylnicotinamide + Phosphate in the cytosol. Nicotinamide ribonucleotide phosphohydrolase (EC 3.1.3.5), encoded by NQ487_RS25140 [WP_118077742.1] or NQ487_RS09960 [WP_118040258.1].
- Phosphate + N-Ribosylnicotinamide <=> H+ + Nicotinamide + Ribose 1-phosphate in the cytosol. N-Ribosylnicotinamide:orthophosphate ribosyltransferase (EC 2.4.2.1), encoded by deoD [WP_006770883.1] or NQ487_RS25905 [WP_118077123.1] or NQ487_RS07625 [WP_006772334.1].
- Nicotinamide + H2O => Niacin + NH3 in the cytosol. Nicotinamide amidohydrolase (EC 3.5.1.19, 3.5.1.4), encoded by NQ487_RS18700 [WP_006776151.1].
- H2O + ATP + PRPP + Niacin => ADP + Phosphate + PPi + H+ + Nicotinate ribonucleotide in the cytosol. nicotinic acid mononucleotide pyrophosphorylase (EC 2.4.2.11, 6.3.4.21), encoded by NQ487_RS09110 [WP_006772875.1].
- Nicotinate ribonucleotide + H2O => Nicotinate D-ribonucleoside + Phosphate in the cytosol. Nicotinate D-ribonucleotide phosphohydrolase (EC 3.1.3.5), encoded by NQ487_RS03755 [WP_006770951.1] or NQ487_RS25140 [WP_118077742.1] or NQ487_RS09960 [WP_118040258.1].
- Phosphate + Nicotinate D-ribonucleoside <=> H+ + Niacin + Ribose 1-phosphate in the cytosol. Nicotinate D-ribonucleoside:orthophosphate ribosyltransferase (EC 2.4.2.1), encoded by deoD [WP_006770883.1] or NQ487_RS25905 [WP_118077123.1].
- PPi + Nicotinate ribonucleotide <=> PRPP + Niacin in the cytosol. Nicotinate D-ribonucleotide:diphosphate phosphoribosyltransferase (EC 2.4.2.11), encoded by NQ487_RS09110 [WP_006772875.1].
- H+ + PRPP + Quinolinate => CO2 + PPi + Nicotinate ribonucleotide in the cytosol. Nicotinate-nucleotide:pyrophosphate phosphoribosyltransferase (carboxylating) (EC 2.4.2.19), no gene assigned.
- H2O + Nicotinamide ribonucleotide <=> NH3 + Nicotinate ribonucleotide in the cytosol. Nicotinamide-D-ribonucleotide amidohydrolase (EC 3.5.1.42), encoded by NQ487_RS14585 [WP_118076848.1].
- ATP + Nicotinate ribonucleotide <=> Deamido-NAD + PPi in the cytosol. ATP:nicotinamide-nucleotide adenylyltransferase (EC 2.7.7.1, 2.7.7.18), encoded by nadD [WP_118076841.1].
- ATP + NH3 + Deamido-NAD => NAD + PPi + AMP + 2 H+ in the cytosol. deamido-NAD+:ammonia ligase (AMP-forming) (EC 6.3.1.5, 6.3.5.1), encoded by NQ487_RS11635 [WP_039892878.1].
- ATP + Nicotinamide ribonucleotide => NAD + PPi in the cytosol. ATP:nicotinamide-nucleotide adenylyltransferase (EC 2.7.7.1, 2.7.7.18), encoded by nadD [WP_118076841.1].
- ATP + NAD => NADP + ADP + H+ in the cytosol. ATP:NAD+ 2'-phosphotransferase (EC 2.7.1.23), encoded by NQ487_RS23245 [WP_006771988.1].
- NADP + L-Aspartate => NADPH + 2 H+ + Iminoaspartate in the cytosol. L-aspartate:NADP+ oxidoreductase (deaminating) (EC 1.4.1.21), no gene assigned.
- Iminoaspartate + Glycerone-phosphate => 2 H2O + Phosphate + Quinolinate in the cytosol. glycerone phosphate:iminosuccinate alkyltransferase (cyclizing) (EC 2.5.1.72), no gene assigned.